One subsystem of SRR9220699.asm1 (Gibbons-Lab/2021_microbiome_course_data), a genome-scale metabolic model of an organism or community that the file does not name: 12 reactions and 11 genes.
The model file names no subsystems; reactions are grouped by the subsystem or pathway that their identifiers have in BiGG, VMH, KEGG or MetaCyc, so a group may be only a fragment of its pathway.

1. Alkaline phosphatase  Dihydroneopterin, EC 3.1.3.1
   2-Amino-4-hydroxy-6-(erythro-1,2,3-trihydroxypropyl)dihydropteridine triphosphate + 3 H2O → Dihydroneopterin + 2 H+ + 3 Phosphate  (cytosol)
   Genes: k141_46_5

2. Folate reductase, EC 1.5.1.3
   Folate + NADPH + H+ → 7,8-Dihydrofolate + NADP+  (cytosol)
   Genes: k141_117_75 or k141_51_46

3. Formate-tetrahydrofolate ligase, EC 6.3.4.3
   ATP + Formate + 5,6,7,8-Tetrahydrofolate → 10-Formyltetrahydrofolate + ADP + Phosphate  (cytosol)
   Genes: k141_61_234 or k141_84_48

4. Methenyltetrahydrofolate cyclohydrolase, EC 1.5.1.15, 3.5.4.9
   H2O + 5,10-Methenyltetrahydrofolate ⇌ 10-Formyltetrahydrofolate + H+  (cytosol)
   Genes: k141_61_234 or k141_84_48

5. Glycolaldehyde dehydrogenase, EC 1.2.1.21
   Glycolaldehyde + H2O + NAD+ → Glycolate + 2 H+ + NADH  (cytosol)
   Genes: k141_112_4 or k141_50_72

6. Glycine Cleavage System, EC 1.4.4.2, 1.8.1.4, 2.1.2.10
   Glycine + NAD+ + 5,6,7,8-Tetrahydrofolate → CO2 + 5,10-Methylenetetrahydrofolate + NADH + Ammonium  (cytosol)
   Genes: k141_49_35

7. Methylenetetrahydrofolate dehydrogenase (NADP), EC 1.5.1.5
   5,10-Methylenetetrahydrofolate + NADP+ ⇌ 5,10-Methenyltetrahydrofolate + NADPH  (cytosol)
   Genes: k141_61_234 or k141_84_48

8. Methenyltetrahydrofolate cyclohydrolase, EC 1.5.1.15, 3.5.4.9
   H2O + 5,10-Methenyltetrahydrofolate → 10-Formyltetrahydrofolate + H+  (cytosol)
   Genes: k141_61_234

9. Tetrahydrofolate aminomethyltransferase, EC 2.1.2.10
   H2O + 5,10-Methenyltetrahydrofolate → 5-Formyltetrahydrofolate + H+  (cytosol)
   Genes: k141_102_24

10. 5 formethyltetrahydrofolate cyclo ligase, EC 6.3.3.2
   5-Formyltetrahydrofolate + ATP → ADP + 5,10-Methenyltetrahydrofolate + Phosphate  (cytosol)
   Genes: k141_110_71

11. Methylenetetrahydrofolate dehydrogenase  NAD, EC 1.5.1.15
   5,10-Methylenetetrahydrofolate + NAD+ → 5,10-Methenyltetrahydrofolate + NADH  (cytosol)
   Genes: k141_109_38 or k141_61_234

12. 5,10-methylenetetrahydrofolate reductase (NADH), EC 1.5.1.20
   2 H+ + 5,10-Methylenetetrahydrofolate + NADH → 5-Methyltetrahydrofolate + NAD+  (cytosol)

Subsystem: Folate Metabolism